One subsystem of Shuttleworthia_0 (cgj-tang/MAMBO_MCMC_run), a genome-scale metabolic model of an organism or community that the file does not name: 6 reactions and 5 genes.
The model file names no subsystems; reactions are grouped by the subsystem or pathway that their identifiers have in BiGG, VMH, KEGG or MetaCyc, so a group may be only a fragment of its pathway.

1. LL-2,6-diaminoheptanedioate:2-oxoglutarate aminotransferase, EC 2.6.1.83
   2-Oxoglutarate + LL-2,6-Diaminopimelate -> H2O + L-Glutamate + H+ + tetrahydrodipicolinate  (cytosol_0)
   Genes: kb|g.2652.peg.1682

2. 2,3,4,5-Tetrahydrodipicolinate:NADP+ oxidoreductase, EC 1.3.1.26
   NADP + tetrahydrodipicolinate <-> NADPH + H+ + Dihydrodipicolinate  (cytosol_0)
   Genes: kb|g.2652.peg.1712

3. UDP-N-acetylmuramoyl-L-alanyl-D-glutamate:meso-2,6-, EC 6.3.2.13
   ATP + meso-2,6-Diaminopimelate + UDP-N-acetylmuramoyl-L-alanyl-D-glutamate -> ADP + Phosphate + H+ + UDP-N-acetylmuramoyl-L-alanyl-D-gamma-glutamyl-meso-2-6-diaminopimelate  (cytosol_0)
   Genes: kb|g.2652.peg.1137

4. UDP-N-acetylmuramoyl-L-alanyl-D-glutamyl-meso-2,6-, EC 6.3.2.10, 6.3.2.15
   ATP + Ala-Ala + UDP-N-acetylmuramoyl-L-alanyl-D-gamma-glutamyl-meso-2-6-diaminopimelate -> ADP + Phosphate + H+ + UDP-N-acetylmuramoyl-L-alanyl-D-glutamyl-6-carboxy-L-lysyl-D-alanyl- D-alanine  (cytosol_0)
   Genes: kb|g.2652.peg.824

5. meso-2,6-Diaminoheptanedioate carboxy-lyase, EC 4.1.1.20
   H+ + meso-2,6-Diaminopimelate <-> CO2 + L-Lysine  (cytosol_0)
   Genes: kb|g.2652.peg.1032

6. rxn03012, EC 3.5.99.-
   L-2-Amino-6-oxopimelate -> H2O + H+ + tetrahydrodipicolinate  (cytosol_0)
   Genes: unknown gene

Subsystem: Lysine biosynthesis